One subsystem of SRR22360839_bin.3 (ParkinsonLab/Chicken_microbiome), a genome-scale metabolic model of an organism or community that the file does not name: 4 reactions and 3 genes.

1. Acetyl-CoA:acetyl-CoA C-acetyltransferase, EC 2.3.1.16, 2.3.1.9
   2 Acetyl-CoA <=> CoA + Acetoacetyl-CoA  (cytosol)
   Genes: k141_100792_1426_257

2. Glycerol:NADP+ oxidoreductase, EC 1.1.1.21, 1.1.1.139
   NADP + Glycerol <=> H+ + NADPH + D-Glyceraldehyde  (cytosol)
   Genes: k141_9767_877_62

3. butanal:NAD+ oxidoreductase (CoA-acylating), EC 1.2.1.10
   NAD + CoA + Butanal <=> H+ + NADH + Butyryl-CoA  (cytosol)

4. butanoyl-CoA:acetyl-CoA C-butanoyltransferase, EC 2.3.1.9, 2.3.1.16
   Acetyl-CoA + Butyryl-CoA <=> CoA + 3-Oxohexanoyl-CoA  (cytosol)
   Genes: k141_100792_1423_263

Subsystem: pyruvate fermentation to butanol I